One subsystem of fuc101 (y1zh2/the-GEM-of-Kosakonia), a genome-scale metabolic model of an organism or community that the file does not name: 9 reactions and 6 genes.
The model file names no subsystems; reactions are grouped by the subsystem or pathway that their identifiers have in BiGG, VMH, KEGG or MetaCyc, so a group may be only a fragment of its pathway.

1. 6PHBG_2
   Cellobiose 6 phosphate C12H21O14P + H2O → D-Glucose 6-phosphate + D-Glucose + 2 H+  (cytosol)
   Genes: orf02972

2. Maltose 6  phosphate glucosidase, EC 3.2.1.122
   H2O + Maltose 6'-phosphate ⇌ D-Glucose 6-phosphate + D-Glucose  (cytosol)
   Genes: orf01130

3. Beta-glucosidase, EC 3.2.1.21, 3.2.1.74
   Cellobiose + H2O ⇌ 2 D-Glucose  (cytosol)
   Genes: orf00036 or orf02480

4. Beta-fructofuranosidase
   H2O + Alpha,alpha'-Trehalose 6-phosphate → D-Fructose + D-Glucose 6-phosphate  (cytosol)
   Genes: orf01130

5. Glycogen synthase  ADPGlc   4 units
   4 ADPglucose → 4 ADP + Glycogen 4 units linear glucan + 4 H+  (cytosol)

6. 1 4 alpha glucan branching enzyme  glyg4n   bglyg4n
   Glycogen 4 units linear glucan → Branching glycogen 4 units  (cytosol)

7. Glycogen debranching enzyme  bglyg4n   glyg4n
   Branching glycogen 4 units → Glycogen 4 units linear glucan  (cytosol)
   Genes: orf02240

8. Isoamylase
   Branching glycogen 4 units + H2O → Maltotetraose  (cytosol)
   Genes: orf02240

9. MNXR86162
   Maltose + Phosphate → H2O + Maltose 6'-phosphate  (cytosol)
   Genes: orf00451

Subsystem: Starch and sucrose metabolism